One subsystem of Lactobacillus rossiae DSM 15814 (Tjmoutinho/Lactobacillus), a genome-scale metabolic model of Furfurilactobacillus rossiae DSM 15814: 4 reactions and 6 genes.
The model file names no subsystems; reactions are grouped by the subsystem or pathway that their identifiers have in BiGG, VMH, KEGG or MetaCyc, so a group may be only a fragment of its pathway.

1. Palmitoyl-CoA:retinol O-acyltransferase, EC 2.3.1.76
   Palmitoyl-CoA + Retinol ⇌ CoA + Retinol palmitate  (cytosol)
   Genes: 1114972_._3_._peg_._797

2. Acyl-CoA:retinol O-acyltransferase, EC 2.3.1.76
   Retinol + Acyl-CoA ⇌ CoA + H+ + Retinyl ester  (cytosol)
   Genes: 1114972_._3_._peg_._797

3. Retinol:NAD+ oxidoreductase, EC 1.1.1.1, 1.1.1.105
   NAD + Retinol ⇌ NADH + H+ + Retinal  (cytosol)
   Genes: 1114972_._3_._peg_._139 or 1114972_._3_._peg_._155 or 1114972_._3_._peg_._17 or 1114972_._3_._peg_._1994 or 1114972_._3_._peg_._2604

4. Palmitoyl-CoA:retinol O-acyltransferase, EC 2.3.1.76
   Palmitoyl-CoA + 11-cis-Retinol ⇌ CoA + 11-cis-Retinyl palmitate  (cytosol)
   Genes: 1114972_._3_._peg_._797

Subsystem: Retinol metabolism